Nitrogen metabolism in an organism or community that the file does not name
Subsystem of Bacteroides_36 (cgj-tang/MAMBO_MCMC_run), a genome-scale metabolic model of an organism or community that the file does not name. It holds 3 reactions and 2 genes.
The model file names no subsystems; reactions are grouped by the subsystem or pathway that their identifiers have in BiGG, VMH, KEGG or MetaCyc, so a group may be only a fragment of its pathway.

- 2 H2O + NH3 + 6 Cytochrome c3+ <-> 8 H+ + Nitrite + 6 Cytochrome c2+ in the cytosol_0. ammonia:ferricytochrome-c oxidoreductase (EC 1.7.2.2), encoded by kb|g.1754.peg.990.
- H+ + H2CO3 <-> H2O + CO2 in the cytosol_0. Carbonic acid hydro-lyase (EC 4.2.1.1), encoded by kb|g.1754.peg.1231.
- 2 H+ + Carbamate <-> CO2 + NH3 in the cytosol_0. carbamate hydro-lyase (EC 3.5.1.110, 4.2.1.104), encoded by unknown gene.

Genes: kb|g.1754.peg.990, kb|g.1754.peg.1231